Sulfur metabolism in Bacillus cereus AH187
Subsystem of Bacillus cereus AH187 (F4810/72) (Tharos-ux/miscoto_tp), a genome-scale metabolic model of Bacillus cereus AH187. It holds 5 reactions and 7 genes.

reaction | equation | compartment | EC | gene rule | PMID
APSRmq: Adenosine phosphosulfate reductase (Menaquinol) | (2R,3S,4R,5R)-5-(6-amino-9H-purin-9-yl)-4-hydroxy-2-({[(sulfonatooxy)phosphinato]oxy}methyl)oxolan-3-yl phosphate + Menaquinol 8 => 2 H+ + adenosine 3',5'-bismonophosphate(4-) + Sulfite + Menaquinone 8 | cytosol | 1.8.4.8 | 6666666.58844.peg.1776 | -
FXXRDO: Sulfite reductase (ferredoxin) | 3 H2O + Hydrogen sulfide + 3 Oxidized ferredoxin <=> 2 H+ + Sulfite + 3 Reduced ferredoxin | cytosol | 1.8.7.1 | 6666666.58844.peg.5044 | -
TFMO2: FMN-dependent monooxygenase taurine | O2 + Reduced FMN + Taurine => H+ + H2O + Aminoacetaldehyde + Sulfite + FMN | cytosol | - | 6666666.58844.peg.3143 | -
PAAMOR: AMP,sulfite:thioredoxin-disulfide oxidoreductase(adenosine-5'-phosphosulfate-forming) | H2O + (2R,3S,4R,5R)-5-(6-amino-9H-purin-9-yl)-4-hydroxy-2-({[(sulfonatooxy)phosphinato]oxy}methyl)oxolan-3-yl phosphate + Reduced thioredoxin => 2 H+ + phosphate + AMP + Oxidized thioredoxin + Sulfite | cytosol | 1.8.4.10 | 6666666.58844.peg.1776 and 6666666.58844.peg.1776 | -
TRDRr: Thioredoxin reductase (EC 1.8.1.9) | H+ + NADPH + Oxidized thioredoxin <=> NADP+ + Reduced thioredoxin | cytosol | 1.8.1.9 | 6666666.58844.peg.1848 or 6666666.58844.peg.5443 or 6666666.58844.peg.5200 or 6666666.58844.peg.695 | -

Genes: 6666666.58844.peg.1776, 6666666.58844.peg.5044, 6666666.58844.peg.3143, 6666666.58844.peg.1848, 6666666.58844.peg.5443, 6666666.58844.peg.5200, 6666666.58844.peg.695